# Biosynthesis of unsaturated fatty acids - Brucella suis VBI22
KEGG pathway bsv01040
Organism: Brucella suis VBI22 (Prokaryotes > Bacteria > Alphaproteobacteria > Brucella)
The steps and any description are KEGG's general ones. This genome's genes are matched to them by orthology.
Class: Metabolism > Lipid metabolism

## Reactions
* Palmitoyl-CoA => Hexadecanoic acid. Palmitoyl-CoA + H2O <=> CoA + Hexadecanoic acid (R01274, EC 3.1.2.2, 3.1.2.20, 3.1.2.-). Catalysed by acyl-CoA thioesterase I: BSVBI22_A0085; acyl-CoA thioesterase II: tesB (BSVBI22_A1894); acyl-CoA thioesterase: BSVBI22_A1504.
